# Cyanoamino acid metabolism - Streptomyces sp. RPA4-5
KEGG pathway srpa00460
Organism: Streptomyces sp. RPA4-5 (Prokaryotes > Bacteria > Actinomycetota > Streptomyces)
Genes are placed on KEGG's reference pathway by orthology. The organism may not use every step.
Class: Metabolism > Metabolism of other amino acids

[Reactions]
3-Cyano-L-alanine => gamma-Glutamyl-beta-cyanoalanine. 3-Cyano-L-alanine + L-Glutamate <=> gamma-Glutamyl-beta-cyanoalanine + H2O (R03970, EC 2.3.2.2). Catalysed by gamma-glutamyltranspeptidase / glutathione hydrolase: ggt (HEP86_00455), ggt (HEP86_32720), HEP86_32865.
3-Aminopropiononitrile => gamma-Glutamyl-beta-aminopropiononitrile. 3-Aminopropiononitrile + L-Glutamate <=> gamma-Glutamyl-beta-aminopropiononitrile + H2O (R03971, EC 2.3.2.2). Catalysed by gamma-glutamyltranspeptidase / glutathione hydrolase: ggt, HEP86_32865.
Dhurrin => (S)-4-Hydroxymandelonitrile. Dhurrin + H2O <=> (S)-4-Hydroxymandelonitrile + beta-D-Glucose (R10035, EC 3.2.1.21). Catalysed by beta-glucosidase: HEP86_14100.
Glycine <=> L-Serine. 5,10-Methylenetetrahydrofolate + Glycine + H2O <=> Tetrahydrofolate + L-Serine (R00945, EC 2.1.2.1). Catalysed by glycine hydroxymethyltransferase: HEP86_25235, HEP86_27585, HEP86_28120.
Prunasin => Mandelonitrile. Prunasin + H2O <=> Mandelonitrile + D-Glucose (R02558, EC 3.2.1.21). Catalysed by beta-glucosidase: HEP86_14100.
Amygdalin => Prunasin. Prunasin + D-Glucose <=> Amygdalin + H2O (R02985, EC 3.2.1.21). Catalysed by beta-glucosidase: HEP86_14100.
Lotaustralin => (2R)-2-Hydroxy-2-methylbutanenitrile. Lotaustralin + H2O <=> (2R)-2-Hydroxy-2-methylbutanenitrile + beta-D-Glucose (R10039, EC 3.2.1.21). Catalysed by beta-glucosidase: HEP86_14100.
Linamarin => Acetone cyanohydrin. Linamarin + H2O <=> Acetone cyanohydrin + beta-D-Glucose (R10040, EC 3.2.1.21). Catalysed by beta-glucosidase: HEP86_14100.

[Compounds on the reference map, across all species]
Ammonia; Glycine; L-Aspartate; L-Serine; L-Phenylalanine; L-Tyrosine; L-Cysteine; L-Asparagine; L-Valine; Glutamate; L-Isoleucine; Formamide; Mandelonitrile; Prunasin; Hydrogen cyanide; Alanine; Linamarin; 3-Cyano-L-alanine; Acetone cyanohydrin; N-Hydroxy-L-tyrosine; (E)-2-Methylpropanal oxime; (S)-4-Hydroxymandelonitrile; (E)-4-Hydroxyphenylacetaldoxime; Dhurrin; 3-Aminopropiononitrile; gamma-Glutamyl-beta-cyanoalanine; alpha-Aminopropiononitrile; gamma-Amino-gamma-cyanobutanoate; gamma-Glutamyl-beta-aminopropiononitrile; Amygdalin; Lotaustralin; N,N-Dihydroxy-L-tyrosine; Phenylacetonitrile; (Z)-Phenylacetaldehyde oxime; (2R)-2-Hydroxy-2-methylbutanenitrile; (E)-2-Methylbutanal oxime; N-Hydroxy-L-phenylalanine; (E)-Phenylacetaldoxime; N,N-Dihydroxy-L-phenylalanine; N-Hydroxy-L-isoleucine; N,N-Dihydroxy-L-isoleucine; (Z)-2-Methylbutanal oxime; N-Hydroxy-L-valine; N,N-Dihydroxy-L-valine; (Z)-2-Methylpropanal oxime

[Related pathways]
Alanine, aspartate and glutamate metabolism; Glycine, serine and threonine metabolism; Cysteine and methionine metabolism; Valine, leucine and isoleucine biosynthesis; Tyrosine metabolism; Phenylalanine metabolism; beta-Alanine metabolism; Selenocompound metabolism; D-Amino acid metabolism; Glutathione metabolism; Nitrogen metabolism
